One subsystem of SRR9220250.asm1 (Gibbons-Lab/2021_microbiome_course_data), a genome-scale metabolic model of an organism or community that the file does not name: 3 reactions and 7 genes.
The model file names no subsystems; reactions are grouped by the subsystem or pathway that their identifiers have in BiGG, VMH, KEGG or MetaCyc, so a group may be only a fragment of its pathway.

- ATP + CoA + Tetradecanoate (n-C14:0) -> AMP + Diphosphate + Tetradecanoyl-CoA (n-C14:0CoA) in the cytosol. Fatty acid  CoA ligase  tetradecanoate, encoded by k141_10_26 or k141_26_14 or k141_67_46 or k141_80_37 or k141_89_8.
- (S)-3-Hydroxybutanoyl-CoA <-> (R)-3-Hydroxybutyryl-CoA in the cytosol. 3 hydroxyacyl CoA dehydratase  3 hydroxybutanoyl CoA, encoded by k141_73_72.
- (R)-3-Hydroxybutyryl-CoA + H2O -> (R)-3-Hydroxybutanoate + CoA + H+ in the cytosol. R hydroxy acyl CoA thioesterase  C40, encoded by k141_68_6.

Genes: k141_10_26, k141_26_14, k141_67_46, k141_80_37, k141_89_8, k141_73_72, k141_68_6

Subsystem: Fatty Acid Degradation